Transport reactions in Homo sapiens (part 8 of 23)
Subsystem of blankName (saracardoso/Metabolic_Models), a genome-scale metabolic model of Homo sapiens. It holds 4034 reactions and 586 genes.

1024. MAR05549
   isoleucine [cytosol] + tyrosine [extracellular] → isoleucine [extracellular] + tyrosine [cytosol]
   Genes: SLC7A5
   Evidence: PMID 14770309, 14770310
   MetaNetX MNXR105580 Closed in the default model.

1025. MAR05817
   isoleucine [extracellular] + Na+ [extracellular] + tryptophan [cytosol] → isoleucine [cytosol] + Na+ [cytosol] + tryptophan [extracellular]
   Genes: SLC7A6
   Evidence: PMID 14770309, 14770310
   MetaNetX MNXR105814 Closed in the default model.

1026. MAR05562
   isoleucine [cytosol] + leucine [extracellular] → isoleucine [extracellular] + leucine [cytosol]
   Genes: SLC7A5
   Evidence: PMID 14770309, 14770310
   MetaNetX MNXR100817 Closed in the default model.

1027. MAR05818
   isoleucine [extracellular] + Na+ [extracellular] + phenylalanine [cytosol] → isoleucine [cytosol] + Na+ [cytosol] + phenylalanine [extracellular]
   Genes: SLC7A6
   Evidence: PMID 14770309, 14770310
   MetaNetX MNXR105815 Closed in the default model.

1028. MAR05567
   isoleucine [cytosol] + proline [extracellular] → isoleucine [extracellular] + proline [cytosol]
   Genes: SLC7A5
   Evidence: PMID 14770309, 14770310
   MetaNetX MNXR105596 Closed in the default model.

1029. MAR05819
   isoleucine [extracellular] + Na+ [extracellular] + tyrosine [cytosol] → isoleucine [cytosol] + Na+ [cytosol] + tyrosine [extracellular]
   Genes: SLC7A6
   Evidence: PMID 14770309, 14770310
   MetaNetX MNXR105816 Closed in the default model.

1030. MAR05574
   isoleucine [cytosol] + valine [extracellular] → isoleucine [extracellular] + valine [cytosol]
   Genes: SLC7A5
   Evidence: PMID 14770309, 14770310
   MetaNetX MNXR105603 Closed in the default model.

1031. MAR05821
   isoleucine [extracellular] + leucine [cytosol] + Na+ [extracellular] → isoleucine [cytosol] + leucine [extracellular] + Na+ [cytosol]
   Genes: SLC7A6
   Evidence: PMID 14770309, 14770310
   MetaNetX MNXR105818 Closed in the default model.

1032. MAR05576
   isoleucine [cytosol] + threonine [extracellular] → isoleucine [extracellular] + threonine [cytosol]
   Genes: SLC7A5
   Evidence: PMID 14770309, 14770310
   MetaNetX MNXR105605 Closed in the default model.

1033. MAR05822
   isoleucine [extracellular] + Na+ [extracellular] + proline [cytosol] → isoleucine [cytosol] + Na+ [cytosol] + proline [extracellular]
   Genes: SLC7A6
   Evidence: PMID 14770309, 14770310
   MetaNetX MNXR105819 Closed in the default model.

1034. MAR05646
   isoleucine [cytosol] + Na+ [extracellular] + serine [extracellular] → isoleucine [extracellular] + Na+ [cytosol] + serine [cytosol]
   Genes: SLC7A6 or SLC7A5
   Evidence: PMID 14770309, 14770310
   MetaNetX MNXR105658 Closed in the default model.

1035. MAR05823
   asparagine [cytosol] + isoleucine [extracellular] + Na+ [extracellular] → asparagine [extracellular] + isoleucine [cytosol] + Na+ [cytosol]
   Genes: SLC7A6
   Evidence: PMID 14770309, 14770310
   MetaNetX MNXR105820 Closed in the default model.

1036. MAR05661
   isoleucine [cytosol] + methionine [extracellular] + Na+ [extracellular] → isoleucine [extracellular] + methionine [cytosol] + Na+ [cytosol]
   Genes: SLC7A6 or SLC7A5
   Evidence: PMID 14770309, 14770310
   MetaNetX MNXR105673 Closed in the default model.

1037. MAR05824
   isoleucine [extracellular] + Na+ [extracellular] + valine [cytosol] → isoleucine [cytosol] + Na+ [cytosol] + valine [extracellular]
   Genes: SLC7A6
   Evidence: PMID 14770309, 14770310
   MetaNetX MNXR105821 Closed in the default model.

1038. MAR05676
   isoleucine [cytosol] + Na+ [extracellular] + tryptophan [extracellular] → isoleucine [extracellular] + Na+ [cytosol] + tryptophan [cytosol]
   Genes: SLC7A6 or SLC7A5
   Evidence: PMID 14770309, 14770310
   MetaNetX MNXR105688 Closed in the default model.

1039. MAR05825
   isoleucine [extracellular] + Na+ [extracellular] + threonine [cytosol] → isoleucine [cytosol] + Na+ [cytosol] + threonine [extracellular]
   Genes: SLC7A6
   Evidence: PMID 14770309, 14770310
   MetaNetX MNXR105822 Closed in the default model.

1040. MAR05691
   isoleucine [cytosol] + Na+ [extracellular] + phenylalanine [extracellular] → isoleucine [extracellular] + Na+ [cytosol] + phenylalanine [cytosol]
   Genes: SLC7A6
   Evidence: PMID 14770309, 14770310
   MetaNetX MNXR105703 Closed in the default model.

1041. MAR05826
   homoserine [cytosol] + isoleucine [extracellular] + Na+ [extracellular] → homoserine [extracellular] + isoleucine [cytosol] + Na+ [cytosol]
   Genes: SLC7A6
   Evidence: PMID 14770309, 14770310
   MetaNetX MNXR105823 Closed in the default model.

1042. MAR05800
   homoserine [extracellular] + Na+ [extracellular] + serine [cytosol] → homoserine [cytosol] + Na+ [cytosol] + serine [extracellular]
   Genes: SLC7A6
   Evidence: PMID 14770309, 14770310
   MetaNetX MNXR105797 Closed in the default model.

1043. MAR05510
   homoserine [cytosol] + serine [extracellular] → homoserine [extracellular] + serine [cytosol]
   Genes: SLC7A5
   Evidence: PMID 14770309, 14770310
   MetaNetX MNXR105549 Closed in the default model.

1044. MAR05801
   homoserine [extracellular] + methionine [cytosol] + Na+ [extracellular] → homoserine [cytosol] + methionine [extracellular] + Na+ [cytosol]
   Genes: SLC7A6
   Evidence: PMID 14770309, 14770310
   MetaNetX MNXR105798 Closed in the default model.

1045. MAR05521
   homoserine [cytosol] + methionine [extracellular] → homoserine [extracellular] + methionine [cytosol]
   Genes: SLC7A5
   Evidence: PMID 14770309, 14770310
   MetaNetX MNXR105559 Closed in the default model.

1046. MAR05802
   homoserine [extracellular] + Na+ [extracellular] + tryptophan [cytosol] → homoserine [cytosol] + Na+ [cytosol] + tryptophan [extracellular]
   Genes: SLC7A6
   Evidence: PMID 14770309, 14770310
   MetaNetX MNXR105799 Closed in the default model.

1047. MAR05531
   homoserine [cytosol] + tryptophan [extracellular] → homoserine [extracellular] + tryptophan [cytosol]
   Genes: SLC7A5 or ABCA1
   Evidence: PMID 14770309, 14770310
   MetaNetX MNXR105569 Closed in the default model.

1048. MAR05803
   homoserine [extracellular] + Na+ [extracellular] + phenylalanine [cytosol] → homoserine [cytosol] + Na+ [cytosol] + phenylalanine [extracellular]
   Genes: SLC7A6
   Evidence: PMID 14770309, 14770310
   MetaNetX MNXR105800 Closed in the default model.

1049. MAR05540
   homoserine [cytosol] + phenylalanine [extracellular] → homoserine [extracellular] + phenylalanine [cytosol]
   Genes: SLC7A5 or ABCA1
   Evidence: PMID 14770309, 14770310
   MetaNetX MNXR105572 Closed in the default model.

1050. MAR05804
   homoserine [extracellular] + Na+ [extracellular] + tyrosine [cytosol] → homoserine [cytosol] + Na+ [cytosol] + tyrosine [extracellular]
   Genes: SLC7A6
   Evidence: PMID 14770309, 14770310
   MetaNetX MNXR105801 Closed in the default model.

1051. MAR05548
   homoserine [cytosol] + tyrosine [extracellular] → homoserine [extracellular] + tyrosine [cytosol]
   Genes: SLC7A5
   Evidence: PMID 14770309, 14770310
   MetaNetX MNXR105579 Closed in the default model.

1052. MAR05806
   homoserine [extracellular] + leucine [cytosol] + Na+ [extracellular] → homoserine [cytosol] + leucine [extracellular] + Na+ [cytosol]
   Genes: SLC7A6
   Evidence: PMID 14770309, 14770310
   MetaNetX MNXR105803 Closed in the default model.

1053. MAR05566
   homoserine [cytosol] + proline [extracellular] → homoserine [extracellular] + proline [cytosol]
   Genes: SLC7A5
   Evidence: PMID 14770309, 14770310
   MetaNetX MNXR105595 Closed in the default model.

1054. MAR05807
   homoserine [extracellular] + Na+ [extracellular] + proline [cytosol] → homoserine [cytosol] + Na+ [cytosol] + proline [extracellular]
   Genes: SLC7A6
   Evidence: PMID 14770309, 14770310
   MetaNetX MNXR105804 Closed in the default model.

1055. MAR05573
   homoserine [cytosol] + valine [extracellular] → homoserine [extracellular] + valine [cytosol]
   Genes: SLC7A5
   Evidence: PMID 14770309, 14770310
   MetaNetX MNXR105602 Closed in the default model.

1056. MAR05808
   asparagine [cytosol] + homoserine [extracellular] + Na+ [extracellular] → asparagine [extracellular] + homoserine [cytosol] + Na+ [cytosol]
   Genes: SLC7A6
   Evidence: PMID 14770309, 14770310
   MetaNetX MNXR105805 Closed in the default model.

1057. MAR05575
   homoserine [cytosol] + threonine [extracellular] → homoserine [extracellular] + threonine [cytosol]
   Genes: SLC7A5
   Evidence: PMID 14770309, 14770310
   MetaNetX MNXR105604 Closed in the default model.

1058. MAR05809
   homoserine [extracellular] + Na+ [extracellular] + valine [cytosol] → homoserine [cytosol] + Na+ [cytosol] + valine [extracellular]
   Genes: SLC7A6
   Evidence: PMID 14770309, 14770310
   MetaNetX MNXR105806 Closed in the default model.

1059. MAR05645
   homoserine [cytosol] + Na+ [extracellular] + serine [extracellular] → homoserine [extracellular] + Na+ [cytosol] + serine [cytosol]
   Genes: SLC7A6 or SLC7A5
   Evidence: PMID 14770309, 14770310
   MetaNetX MNXR105657 Closed in the default model.

1060. MAR05810
   homoserine [extracellular] + Na+ [extracellular] + threonine [cytosol] → homoserine [cytosol] + Na+ [cytosol] + threonine [extracellular]
   Genes: SLC7A6
   Evidence: PMID 14770309, 14770310
   MetaNetX MNXR105807

1061. MAR05660
   homoserine [cytosol] + methionine [extracellular] + Na+ [extracellular] → homoserine [extracellular] + methionine [cytosol] + Na+ [cytosol]
   Genes: SLC7A6 or SLC7A5
   Evidence: PMID 14770309, 14770310
   MetaNetX MNXR105672 Closed in the default model.

1062. MAR05811
   homoserine [extracellular] + isoleucine [cytosol] + Na+ [extracellular] → homoserine [cytosol] + isoleucine [extracellular] + Na+ [cytosol]
   Genes: SLC7A6
   Evidence: PMID 14770309, 14770310
   MetaNetX MNXR105808 Closed in the default model.

1063. MAR05675
   homoserine [cytosol] + Na+ [extracellular] + tryptophan [extracellular] → homoserine [extracellular] + Na+ [cytosol] + tryptophan [cytosol]
   Genes: SLC7A6 or SLC7A5
   Evidence: PMID 14770309, 14770310
   MetaNetX MNXR105687 Closed in the default model.

1064. MAR05897
   homoserine [extracellular] + lysine [cytosol] + Na+ [extracellular] → homoserine [cytosol] + lysine [extracellular] + Na+ [cytosol]
   Genes: SLC7A6
   Evidence: PMID 14770309, 14770310
   MetaNetX MNXR105893 Closed in the default model.

1065. MAR05690
   homoserine [cytosol] + Na+ [extracellular] + phenylalanine [extracellular] → homoserine [extracellular] + Na+ [cytosol] + phenylalanine [cytosol]
   Genes: SLC7A6
   Evidence: PMID 14770309, 14770310
   MetaNetX MNXR105702 Closed in the default model.

1066. MAR05899
   homoserine [extracellular] + Na+ [extracellular] + ornithine [cytosol] → homoserine [cytosol] + Na+ [cytosol] + ornithine [extracellular]
   Genes: SLC7A6
   Evidence: PMID 14770309, 14770310
   MetaNetX MNXR105895 Closed in the default model.

1067. MAR05705
   homoserine [cytosol] + Na+ [extracellular] + tyrosine [extracellular] → homoserine [extracellular] + Na+ [cytosol] + tyrosine [cytosol]
   Genes: SLC7A6
   Evidence: PMID 14770309, 14770310
   MetaNetX MNXR105717 Closed in the default model.

1068. MAR05900
   histidine [cytosol] + homoserine [extracellular] + Na+ [extracellular] → histidine [extracellular] + homoserine [cytosol] + Na+ [cytosol]
   Genes: SLC7A6
   Evidence: PMID 14770309, 14770310
   MetaNetX MNXR105896 Closed in the default model.

1069. MAR05333
   histidine [extracellular] + Na+ [extracellular] → histidine [cytosol] + Na+ [cytosol]
   Genes: SLC38A2 or SLC38A4 or SLC6A14
   Evidence: PMID 10823827, 12845534
   MetaNetX MNXR100646 Closed in the default model.

1070. MAR05070
   histidine [cytosol] → histidine [extracellular]
   Genes: (SLC7A8 and SLC3A2) or SLC7A2 or SLC7A5 or SLC36A1 or SLC7A1 or SLC43A1 or SLC7A7 or SLC7A3 or SLC43A2
   Evidence: PMID 14770310, 11004451, 15465786, 16082501, 17466261, 7718542, 10049700, 10072483, 10391915, 10574970, 11311135, 11389679, 11557028, 11564694, 11742812, 11827462, 12117417, 12824232, 14574404, 7690540, 9751058, 9759917, 12883891, 16288981, 1904693, 4424190, 6432599, 9868191
   MetaNetX MNXR100649 Closed in the default model.

1071. MAR05335
   H+ [cytosol] + histidine [extracellular] + 2 Na+ [extracellular] → H+ [extracellular] + histidine [cytosol] + 2 Na+ [cytosol]
   Genes: SLC38A3
   MetaNetX MNXR100648 Closed in the default model.

1072. MAR05580
   histidine [cytosol] + lysine [extracellular] → histidine [extracellular] + lysine [cytosol]
   Genes: SLC7A6 or SLC7A5
   Evidence: PMID 14770309, 14770310
   MetaNetX MNXR105608 Closed in the default model.

1073. MAR05956
   alanine [cytosol] + histidine [extracellular] → alanine [extracellular] + histidine [cytosol]
   Genes: SLC7A9 and SLC7A6 and SLC3A1
   Evidence: PMID 14770309, 14770310
   MetaNetX MNXR105950 Closed in the default model.

1074. MAR05585
   histidine [cytosol] + ornithine [extracellular] → histidine [extracellular] + ornithine [cytosol]
   Genes: SLC7A6 or SLC7A5
   Evidence: PMID 14770309, 14770310
   MetaNetX MNXR105612 Closed in the default model.

1075. MAR05957
   glutamine [cytosol] + histidine [extracellular] → glutamine [extracellular] + histidine [cytosol]
   Genes: SLC7A9 and SLC7A6 and SLC3A1
   Evidence: PMID 14770309, 14770310
   MetaNetX MNXR105951 Closed in the default model.

1076. MAR05845
   histidine [cytosol] + Na+ [extracellular] + serine [extracellular] → histidine [extracellular] + Na+ [cytosol] + serine [cytosol]
   Genes: SLC7A6
   Evidence: PMID 14770309, 14770310
   MetaNetX MNXR105841 Closed in the default model.

1077. MAR05958
   histidine [extracellular] + serine [cytosol] → histidine [cytosol] + serine [extracellular]
   Genes: SLC7A9 and SLC7A6 and SLC3A1
   Evidence: PMID 14770309, 14770310
   MetaNetX MNXR105952 Closed in the default model.

1078. MAR05850
   histidine [cytosol] + methionine [extracellular] + Na+ [extracellular] → histidine [extracellular] + methionine [cytosol] + Na+ [cytosol]
   Genes: SLC7A6
   Evidence: PMID 14770309, 14770310
   MetaNetX MNXR105846 Closed in the default model.

1079. MAR05959
   histidine [extracellular] + methionine [cytosol] → histidine [cytosol] + methionine [extracellular]
   Genes: SLC7A9 and SLC7A6 and SLC3A1
   Evidence: PMID 14770309, 14770310
   MetaNetX MNXR105953 Closed in the default model.

1080. MAR05855
   histidine [cytosol] + Na+ [extracellular] + tryptophan [extracellular] → histidine [extracellular] + Na+ [cytosol] + tryptophan [cytosol]
   Genes: SLC7A6
   Evidence: PMID 14770309, 14770310
   MetaNetX MNXR105851 Closed in the default model.

1081. MAR05960
   histidine [extracellular] + tryptophan [cytosol] → histidine [cytosol] + tryptophan [extracellular]
   Genes: SLC7A9 and SLC7A6 and SLC3A1
   Evidence: PMID 14770309, 14770310
   MetaNetX MNXR105954 Closed in the default model.

1082. MAR05860
   histidine [cytosol] + Na+ [extracellular] + phenylalanine [extracellular] → histidine [extracellular] + Na+ [cytosol] + phenylalanine [cytosol]
   Genes: SLC7A6
   Evidence: PMID 14770309, 14770310
   MetaNetX MNXR105856 Closed in the default model.

1083. MAR05961
   histidine [extracellular] + phenylalanine [cytosol] → histidine [cytosol] + phenylalanine [extracellular]
   Genes: SLC7A9 and SLC7A6 and SLC3A1
   Evidence: PMID 14770309, 14770310
   MetaNetX MNXR105955 Closed in the default model.

1084. MAR05865
   histidine [cytosol] + Na+ [extracellular] + tyrosine [extracellular] → histidine [extracellular] + Na+ [cytosol] + tyrosine [cytosol]
   Genes: SLC7A6
   Evidence: PMID 14770309, 14770310
   MetaNetX MNXR105861 Closed in the default model.

1085. MAR05962
   histidine [extracellular] + tyrosine [cytosol] → histidine [cytosol] + tyrosine [extracellular]
   Genes: SLC7A9 and SLC7A6 and SLC3A1
   Evidence: PMID 14770309, 14770310
   MetaNetX MNXR105956 Closed in the default model.

1086. MAR05875
   histidine [cytosol] + leucine [extracellular] + Na+ [extracellular] → histidine [extracellular] + leucine [cytosol] + Na+ [cytosol]
   Genes: SLC7A6
   Evidence: PMID 14770309, 14770310
   MetaNetX MNXR105871 Closed in the default model.

1087. MAR05963
   cysteine [cytosol] + histidine [extracellular] → cysteine [extracellular] + histidine [cytosol]
   Genes: SLC7A9 and SLC7A6 and SLC3A1
   Evidence: PMID 14770309, 14770310
   MetaNetX MNXR105957 Closed in the default model.

1088. MAR05880
   histidine [cytosol] + Na+ [extracellular] + proline [extracellular] → histidine [extracellular] + Na+ [cytosol] + proline [cytosol]
   Genes: SLC7A6
   Evidence: PMID 14770309, 14770310
   MetaNetX MNXR105876 Closed in the default model.

1089. MAR05964
   histidine [extracellular] + leucine [cytosol] → histidine [cytosol] + leucine [extracellular]
   Genes: SLC7A9 and SLC7A6 and SLC3A1
   Evidence: PMID 14770309, 14770310
   MetaNetX MNXR105958 Closed in the default model.

1090. MAR05890
   histidine [cytosol] + Na+ [extracellular] + valine [extracellular] → histidine [extracellular] + Na+ [cytosol] + valine [cytosol]
   Genes: SLC7A6
   Evidence: PMID 14770309, 14770310
   MetaNetX MNXR105886 Closed in the default model.

1091. MAR05965
   histidine [extracellular] + proline [cytosol] → histidine [cytosol] + proline [extracellular]
   Genes: SLC7A9 and SLC7A6 and SLC3A1
   Evidence: PMID 14770309, 14770310
   MetaNetX MNXR105959 Closed in the default model.

1092. MAR05895
   histidine [cytosol] + Na+ [extracellular] + threonine [extracellular] → histidine [extracellular] + Na+ [cytosol] + threonine [cytosol]
   Genes: SLC7A6
   Evidence: PMID 14770309, 14770310
   MetaNetX MNXR105891 Closed in the default model.

1093. MAR05966
   asparagine [cytosol] + histidine [extracellular] → asparagine [extracellular] + histidine [cytosol]
   Genes: SLC7A9 and SLC7A6 and SLC3A1
   Evidence: PMID 14770309, 14770310
   MetaNetX MNXR105960 Closed in the default model.

1094. MAR05905
   histidine [cytosol] + isoleucine [extracellular] + Na+ [extracellular] → histidine [extracellular] + isoleucine [cytosol] + Na+ [cytosol]
   Genes: SLC7A6
   Evidence: PMID 14770309, 14770310
   MetaNetX MNXR105901 Closed in the default model.

1095. MAR05967
   histidine [extracellular] + valine [cytosol] → histidine [cytosol] + valine [extracellular]
   Genes: SLC7A9 and SLC7A6 and SLC3A1
   Evidence: PMID 14770309, 14770310
   MetaNetX MNXR105961 Closed in the default model.

1096. MAR06303
   H+ [cytosol] + histidine [cytosol] + lysine [mitochondria] → H+ [mitochondria] + histidine [mitochondria] + lysine [cytosol]
   Genes: SLC25A2
   Evidence: PMID 14598172
   MetaNetX MNXR106277 Closed in the default model.

1097. MAR06304
   histidine [mitochondria] + lysine [cytosol] + H+ [inner mitochondria] → H+ [mitochondria] + histidine [cytosol] + lysine [mitochondria]
   Genes: SLC25A2
   Evidence: PMID 14598172
   MetaNetX MNXR106285 Closed in the default model.

1098. MAR06313
   H+ [cytosol] + histidine [cytosol] + ornithine [mitochondria] → H+ [mitochondria] + histidine [mitochondria] + ornithine [cytosol]
   Genes: SLC25A15 or SLC25A2
   Evidence: PMID 14598172
   MetaNetX MNXR106284 Closed in the default model.

1099. MAR06314
   histidine [mitochondria] + ornithine [cytosol] + H+ [inner mitochondria] → H+ [mitochondria] + histidine [cytosol] + ornithine [mitochondria]
   Genes: SLC25A15 or SLC25A2
   Evidence: PMID 14598172
   MetaNetX MNXR106287 Closed in the default model.

1100. MAR06325
   histidine [cytosol] + H+ [inner mitochondria] → H+ [mitochondria] + histidine [mitochondria]
   Genes: SLC25A2
   MetaNetX MNXR100645 Closed in the default model.

1101. MAR06326
   histidine [mitochondria] + H+ [inner mitochondria] → H+ [mitochondria] + histidine [cytosol]
   Genes: SLC25A2
   Evidence: PMID 14598172, 8132483
   MetaNetX MNXR100647 Closed in the default model.

1102. MAR05105
   H+ [cytosol] + ornithine [mitochondria] → H+ [mitochondria] + ornithine [cytosol]
   Genes: SLC25A15 or SLC25A2
   Evidence: PMID 14598172, 8132483 Closed in the default model.

1103. MAR05844
   Na+ [extracellular] + ornithine [cytosol] + serine [extracellular] → Na+ [cytosol] + ornithine [extracellular] + serine [cytosol]
   Genes: SLC7A6
   Evidence: PMID 14770309, 14770310
   MetaNetX MNXR105840 Closed in the default model.

1104. MAR05094
   ornithine [extracellular] → ornithine [cytosol]
   Genes: SLC7A2 or SLC38A4 or SLC7A1 or SLC7A3
   Evidence: PMID 14770310, 11004451, 15465786, 16082501, 17466261, 7718542, 10049700, 10072483, 10391915, 10574970, 11311135, 11389679, 11557028, 11564694, 11742812, 11827462, 12117417, 12824232, 14574404, 7690540, 9751058, 9759917, 12883891, 16288981, 1904693, 4424190, 6432599, 9868191 Closed in the default model.

1105. MAR05849
   methionine [extracellular] + Na+ [extracellular] + ornithine [cytosol] → methionine [cytosol] + Na+ [cytosol] + ornithine [extracellular]
   Genes: SLC7A6
   Evidence: PMID 14770309, 14770310
   MetaNetX MNXR105845 Closed in the default model.

1106. MAR05500
   methionine [cytosol] + serine [extracellular] → methionine [extracellular] + serine [cytosol]
   Genes: SLC7A5
   Evidence: PMID 14770309, 14770310
   MetaNetX MNXR105539 Closed in the default model.

1107. MAR05650
   methionine [extracellular] + Na+ [extracellular] + serine [cytosol] → methionine [cytosol] + Na+ [cytosol] + serine [extracellular]
   Genes: SLC7A6 or SLC7A5
   Evidence: PMID 14770309, 14770310
   MetaNetX MNXR105662 Closed in the default model.

1108. MAR05512
   methionine [cytosol] + tryptophan [extracellular] → methionine [extracellular] + tryptophan [cytosol]
   Genes: SLC7A5
   Evidence: PMID 14770309, 14770310
   MetaNetX MNXR105551 Closed in the default model.

1109. MAR05651
   methionine [extracellular] + Na+ [extracellular] + tryptophan [cytosol] → methionine [cytosol] + Na+ [cytosol] + tryptophan [extracellular]
   Genes: SLC7A6 or SLC7A5
   Evidence: PMID 14770309, 14770310
   MetaNetX MNXR105663 Closed in the default model.

1110. MAR05513
   methionine [cytosol] + phenylalanine [extracellular] → methionine [extracellular] + phenylalanine [cytosol]
   Genes: SLC7A5
   Evidence: PMID 14770309, 14770310
   MetaNetX MNXR105552 Closed in the default model.

1111. MAR05652
   methionine [extracellular] + Na+ [extracellular] + phenylalanine [cytosol] → methionine [cytosol] + Na+ [cytosol] + phenylalanine [extracellular]
   Genes: SLC7A6 or SLC7A5
   Evidence: PMID 14770309, 14770310
   MetaNetX MNXR105664 Closed in the default model.

1112. MAR05514
   methionine [cytosol] + tyrosine [extracellular] → methionine [extracellular] + tyrosine [cytosol]
   Genes: SLC7A5
   Evidence: PMID 14770309, 14770310
   MetaNetX MNXR105553 Closed in the default model.

1113. MAR05653
   methionine [extracellular] + Na+ [extracellular] + tyrosine [cytosol] → methionine [cytosol] + Na+ [cytosol] + tyrosine [extracellular]
   Genes: SLC7A6 or SLC7A5
   Evidence: PMID 14770309, 14770310
   MetaNetX MNXR105665 Closed in the default model.

1114. MAR05519
   methionine [cytosol] + valine [extracellular] → methionine [extracellular] + valine [cytosol]
   Genes: SLC7A5
   Evidence: PMID 14770309, 14770310
   MetaNetX MNXR105557 Closed in the default model.

1115. MAR05655
   leucine [cytosol] + methionine [extracellular] + Na+ [extracellular] → leucine [extracellular] + methionine [cytosol] + Na+ [cytosol]
   Genes: SLC7A6 or SLC7A5
   Evidence: PMID 14770309, 14770310
   MetaNetX MNXR105667 Closed in the default model.

1116. MAR05725
   leucine [extracellular] + Na+ [extracellular] + serine [cytosol] → leucine [cytosol] + Na+ [cytosol] + serine [extracellular]
   Genes: SLC7A6
   Evidence: PMID 14770309, 14770310
   MetaNetX MNXR105732 Closed in the default model.

1117. MAR05505
   leucine [cytosol] + serine [extracellular] → leucine [extracellular] + serine [cytosol]
   Genes: SLC7A5
   Evidence: PMID 14770309, 14770310
   MetaNetX MNXR105544 Closed in the default model.

1118. MAR05726
   leucine [extracellular] + methionine [cytosol] + Na+ [extracellular] → leucine [cytosol] + methionine [extracellular] + Na+ [cytosol]
   Genes: SLC7A6
   Evidence: PMID 14770309, 14770310
   MetaNetX MNXR105733 Closed in the default model.

1119. MAR05526
   leucine [cytosol] + tryptophan [extracellular] → leucine [extracellular] + tryptophan [cytosol]
   Genes: SLC7A5
   Evidence: PMID 14770309, 14770310
   MetaNetX MNXR105564 Closed in the default model.

1120. MAR05727
   leucine [extracellular] + Na+ [extracellular] + tryptophan [cytosol] → leucine [cytosol] + Na+ [cytosol] + tryptophan [extracellular]
   Genes: SLC7A6
   Evidence: PMID 14770309, 14770310
   MetaNetX MNXR105734 Closed in the default model.

1121. MAR05535
   leucine [cytosol] + phenylalanine [extracellular] → leucine [extracellular] + phenylalanine [cytosol]
   Genes: SLC7A5 or ABCA1
   Evidence: PMID 14770309, 14770310
   MetaNetX MNXR101052 Closed in the default model.

1122. MAR05728
   leucine [extracellular] + Na+ [extracellular] + phenylalanine [cytosol] → leucine [cytosol] + Na+ [cytosol] + phenylalanine [extracellular]
   Genes: SLC7A6
   Evidence: PMID 14770309, 14770310
   MetaNetX MNXR105735 Closed in the default model.

1123. MAR05543
   leucine [cytosol] + tyrosine [extracellular] → leucine [extracellular] + tyrosine [cytosol]
   Genes: SLC7A5
   Evidence: PMID 14770309, 14770310
   MetaNetX MNXR105574 Closed in the default model.

1124. MAR05729
   leucine [extracellular] + Na+ [extracellular] + tyrosine [cytosol] → leucine [cytosol] + Na+ [cytosol] + tyrosine [extracellular]
   Genes: SLC7A6
   Evidence: PMID 14770309, 14770310
   MetaNetX MNXR105736 Closed in the default model.

1125. MAR05557
   leucine [cytosol] + proline [extracellular] → leucine [extracellular] + proline [cytosol]
   Genes: SLC7A5
   Evidence: PMID 14770309, 14770310
   MetaNetX MNXR105588 Closed in the default model.

1126. MAR05731
   leucine [extracellular] + Na+ [extracellular] + proline [cytosol] → leucine [cytosol] + Na+ [cytosol] + proline [extracellular]
   Genes: SLC7A6
   Evidence: PMID 14770309, 14770310
   MetaNetX MNXR105738 Closed in the default model.

1127. MAR05559
   leucine [cytosol] + valine [extracellular] → leucine [extracellular] + valine [cytosol]
   Genes: SLC7A5
   Evidence: PMID 14770309, 14770310
   MetaNetX MNXR105184 Closed in the default model.

1128. MAR05733
   leucine [extracellular] + Na+ [extracellular] + valine [cytosol] → leucine [cytosol] + Na+ [cytosol] + valine [extracellular]
   Genes: SLC7A6
   Evidence: PMID 14770309, 14770310
   MetaNetX MNXR105740 Closed in the default model.

1129. MAR05560
   leucine [cytosol] + threonine [extracellular] → leucine [extracellular] + threonine [cytosol]
   Genes: SLC7A5
   Evidence: PMID 14770309, 14770310
   MetaNetX MNXR105590 Closed in the default model.

1130. MAR05734
   leucine [extracellular] + Na+ [extracellular] + threonine [cytosol] → leucine [cytosol] + Na+ [cytosol] + threonine [extracellular]
   Genes: SLC7A6
   Evidence: PMID 14770309, 14770310
   MetaNetX MNXR105741 Closed in the default model.

1131. MAR05640
   leucine [cytosol] + Na+ [extracellular] + serine [extracellular] → leucine [extracellular] + Na+ [cytosol] + serine [cytosol]
   Genes: SLC7A6 or SLC7A5
   Evidence: PMID 14770309, 14770310
   MetaNetX MNXR105654 Closed in the default model.

1132. MAR05735
   homoserine [cytosol] + leucine [extracellular] + Na+ [extracellular] → homoserine [extracellular] + leucine [cytosol] + Na+ [cytosol]
   Genes: SLC7A6
   Evidence: PMID 14770309, 14770310
   MetaNetX MNXR105742 Closed in the default model.

1133. MAR06379
   homoserine [extracellular] + Na+ [extracellular] → homoserine [cytosol] + Na+ [cytosol]
   Genes: SLC7A2 or SLC7A1 or SLC7A3
   Evidence: PMID 12845534, 10823827, 11452978, 15632147
   MetaNetX MNXR100677 Closed in the default model.

1134. MAR05750
   homoserine [cytosol] + Na+ [extracellular] + proline [extracellular] → homoserine [extracellular] + Na+ [cytosol] + proline [cytosol]
   Genes: SLC7A6
   Evidence: PMID 14770309, 14770310
   MetaNetX MNXR105757 Closed in the default model.

1135. MAR06383
   H+ [cytosol] + homoserine [extracellular] + Na+ [extracellular] → H+ [extracellular] + homoserine [cytosol] + Na+ [cytosol]
   Genes: SLC7A2 or SLC7A1 or SLC7A3
   Evidence: PMID 12845534
   MetaNetX MNXR100677 Closed in the default model.

1136. MAR05780
   homoserine [cytosol] + Na+ [extracellular] + valine [extracellular] → homoserine [extracellular] + Na+ [cytosol] + valine [cytosol]
   Genes: SLC7A6
   Evidence: PMID 14770309, 14770310
   MetaNetX MNXR105782 Closed in the default model.

1137. MAR05089
   valine [cytosol] → valine [extracellular]
   Genes: (SLC7A8 and SLC3A2) or SLC7A2 or SLC7A5 or SLC36A1 or SLC7A1 or SLC43A1 or SLC7A7 or SLC7A3 or SLC43A2
   Evidence: PMID 12930836, 16288981, 911815, 10049700, 10574970, 11389679, 11557028, 11564694, 12824232, 14574404
   MetaNetX MNXR105190 Closed in the default model.

1138. MAR05314
   Na+ [extracellular] + valine [extracellular] → Na+ [cytosol] + valine [cytosol]
   Genes: SLC6A15 or SLC6A19 or SLC6A14
   Evidence: PMID 12930836, 17322374
   MetaNetX MNXR105189 Closed in the default model.

1139. MAR05643
   Na+ [extracellular] + serine [extracellular] + valine [cytosol] → Na+ [cytosol] + serine [cytosol] + valine [extracellular]
   Genes: SLC7A6 or SLC7A5
   Evidence: PMID 14770309, 14770310
   MetaNetX MNXR105656 Closed in the default model.

1140. MAR05501
   serine [cytosol] + tryptophan [extracellular] → serine [extracellular] + tryptophan [cytosol]
   Genes: SLC7A5
   Evidence: PMID 14770309, 14770310
   MetaNetX MNXR105540 Closed in the default model.

1141. MAR05079
   serine [extracellular] → serine [cytosol]
   Genes: (SLC7A8 and SLC3A2) or SLC7A2 or SLC7A5 or SLC36A1 or SLC7A10 or SLC7A1 or SLC43A1 or SLC7A7 or SLC7A3 or SLC43A2
   Evidence: PMID 12930836, 16288981, 911815, 10049700, 10574970, 11389679, 11557028, 11564694, 12824232, 14574404
   MetaNetX MNXR104354 Closed in the default model.

1142. MAR05503
   serine [cytosol] + tyrosine [extracellular] → serine [extracellular] + tyrosine [cytosol]
   Genes: SLC7A5
   Evidence: PMID 14770309, 14770310
   MetaNetX MNXR105542 Closed in the default model.

1143. MAR05502
   phenylalanine [cytosol] + serine [extracellular] → phenylalanine [extracellular] + serine [cytosol]
   Genes: SLC7A5
   Evidence: PMID 14770309, 14770310
   MetaNetX MNXR105541 Closed in the default model.

1144. MAR05319
   Na+ [extracellular] + phenylalanine [extracellular] → Na+ [cytosol] + phenylalanine [cytosol]
   Genes: SLC7A2 or SLC38A1 or SLC38A2 or SLC38A4 or SLC7A1 or SLC7A3 or SLC6A19 or SLC6A14
   MetaNetX MNXR102636 Closed in the default model.

1145. MAR05082
   phenylalanine [cytosol] → phenylalanine [extracellular]
   Genes: (SLC7A8 and SLC3A2) or SLC7A2 or SLC7A5 or SLC16A10 or SLC36A1 or SLC7A1 or SLC43A1 or SLC7A7 or SLC7A3 or SLC43A2
   Evidence: PMID 12930836, 16288981, 911815, 10049700, 10574970, 11389679, 11557028, 11564694, 12824232, 14574404
   MetaNetX MNXR102637 Closed in the default model.

1146. MAR05680
   Na+ [extracellular] + phenylalanine [extracellular] + serine [cytosol] → Na+ [cytosol] + phenylalanine [cytosol] + serine [extracellular]
   Genes: SLC7A6
   Evidence: PMID 14770309, 14770310
   MetaNetX MNXR105692 Closed in the default model.

1147. MAR05523
   phenylalanine [cytosol] + tryptophan [extracellular] → phenylalanine [extracellular] + tryptophan [cytosol]
   Genes: SLC7A5
   Evidence: PMID 14770309, 14770310
   MetaNetX MNXR105561 Closed in the default model.

1148. MAR05681
   methionine [cytosol] + Na+ [extracellular] + phenylalanine [extracellular] → methionine [extracellular] + Na+ [cytosol] + phenylalanine [cytosol]
   Genes: SLC7A6
   Evidence: PMID 14770309, 14770310
   MetaNetX MNXR105693 Closed in the default model.

1149. MAR05656
   methionine [extracellular] + Na+ [extracellular] + proline [cytosol] → methionine [cytosol] + Na+ [cytosol] + proline [extracellular]
   Genes: SLC7A6 or SLC7A5
   Evidence: PMID 14770309, 14770310
   MetaNetX MNXR105668 Closed in the default model.

1150. MAR05520
   methionine [cytosol] + threonine [extracellular] → methionine [extracellular] + threonine [cytosol]
   Genes: SLC7A5
   Evidence: PMID 14770309, 14770310
   MetaNetX MNXR105558 Closed in the default model.

1151. MAR05658
   methionine [extracellular] + Na+ [extracellular] + valine [cytosol] → methionine [cytosol] + Na+ [cytosol] + valine [extracellular]
   Genes: SLC7A6 or SLC7A5
   Evidence: PMID 14770309, 14770310
   MetaNetX MNXR105670 Closed in the default model.

1152. MAR05635
   methionine [cytosol] + Na+ [extracellular] + serine [extracellular] → methionine [extracellular] + Na+ [cytosol] + serine [cytosol]
   Genes: SLC7A6 or SLC7A5
   Evidence: PMID 14770309, 14770310
   MetaNetX MNXR105650 Closed in the default model.

1153. MAR05659
   methionine [extracellular] + Na+ [extracellular] + threonine [cytosol] → methionine [cytosol] + Na+ [cytosol] + threonine [extracellular]
   Genes: SLC7A6 or SLC7A5
   Evidence: PMID 14770309, 14770310
   MetaNetX MNXR105671 Closed in the default model.

1154. MAR05666
   methionine [cytosol] + Na+ [extracellular] + tryptophan [extracellular] → methionine [extracellular] + Na+ [cytosol] + tryptophan [cytosol]
   Genes: SLC7A6 or SLC7A5
   Evidence: PMID 14770309, 14770310
   MetaNetX MNXR105678 Closed in the default model.

1155. MAR05847
   lysine [cytosol] + methionine [extracellular] + Na+ [extracellular] → lysine [extracellular] + methionine [cytosol] + Na+ [cytosol]
   Genes: SLC7A6
   Evidence: PMID 14770309, 14770310
   MetaNetX MNXR105843 Closed in the default model.

1156. MAR05071
   lysine [extracellular] → lysine [cytosol]
   Genes: SLC7A2 or SLC38A4 or SLC7A1 or SLC7A3
   Evidence: PMID 17466261, 7718542, 10049700, 10072483, 10391915, 10574970, 11004451, 11311135, 11389679, 11557028, 11564694, 11742812, 11827462, 12117417, 12824232, 14574404, 14770310, 7690540, 9751058, 9759917, 12883891, 16288981, 1904693, 4424190, 6432599, 9868191, 15465786, 16082501
   MetaNetX MNXR101269 Closed in the default model.

1157. MAR05579
   lysine [cytosol] + ornithine [extracellular] → lysine [extracellular] + ornithine [cytosol]
   Genes: SLC7A6 or SLC7A5
   Evidence: PMID 14770309, 14770310
   MetaNetX MNXR105607 Closed in the default model.

1158. MAR05908
   alanine [cytosol] + lysine [extracellular] → alanine [extracellular] + lysine [cytosol]
   Genes: SLC7A9 and SLC7A6 and SLC3A1
   Evidence: PMID 14770309, 14770310
   MetaNetX MNXR105904 Closed in the default model.

1159. MAR05842
   lysine [cytosol] + Na+ [extracellular] + serine [extracellular] → lysine [extracellular] + Na+ [cytosol] + serine [cytosol]
   Genes: SLC7A6 or SLC3A1 or SLC7A7
   Evidence: PMID 14770309, 14770310
   MetaNetX MNXR104345 Closed in the default model.

1160. MAR05909
   glutamine [cytosol] + lysine [extracellular] → glutamine [extracellular] + lysine [cytosol]
   Genes: SLC7A9 and SLC7A6 and SLC3A1
   Evidence: PMID 14770309, 14770310
   MetaNetX MNXR105905 Closed in the default model.

1161. MAR05852
   lysine [cytosol] + Na+ [extracellular] + tryptophan [extracellular] → lysine [extracellular] + Na+ [cytosol] + tryptophan [cytosol]
   Genes: SLC7A6
   Evidence: PMID 14770309, 14770310
   MetaNetX MNXR105848 Closed in the default model.

1162. MAR05910
   lysine [extracellular] + serine [cytosol] → lysine [cytosol] + serine [extracellular]
   Genes: SLC7A9 and SLC7A6 and SLC3A1
   Evidence: PMID 14770309, 14770310
   MetaNetX MNXR105906 Closed in the default model.

1163. MAR05857
   lysine [cytosol] + Na+ [extracellular] + phenylalanine [extracellular] → lysine [extracellular] + Na+ [cytosol] + phenylalanine [cytosol]
   Genes: SLC7A6
   Evidence: PMID 14770309, 14770310
   MetaNetX MNXR105853 Closed in the default model.

1164. MAR05911
   lysine [extracellular] + methionine [cytosol] → lysine [cytosol] + methionine [extracellular]
   Genes: SLC7A9 and SLC7A6 and SLC3A1
   Evidence: PMID 14770309, 14770310
   MetaNetX MNXR105907 Closed in the default model.

1165. MAR05862
   lysine [cytosol] + Na+ [extracellular] + tyrosine [extracellular] → lysine [extracellular] + Na+ [cytosol] + tyrosine [cytosol]
   Genes: SLC7A6
   Evidence: PMID 14770309, 14770310
   MetaNetX MNXR105858 Closed in the default model.

1166. MAR05912
   lysine [extracellular] + tryptophan [cytosol] → lysine [cytosol] + tryptophan [extracellular]
   Genes: SLC7A9 and SLC7A6 and SLC3A1
   Evidence: PMID 14770309, 14770310
   MetaNetX MNXR105908 Closed in the default model.

1167. MAR05872
   leucine [extracellular] + lysine [cytosol] + Na+ [extracellular] → leucine [cytosol] + lysine [extracellular] + Na+ [cytosol]
   Genes: SLC7A6
   Evidence: PMID 14770309, 14770310
   MetaNetX MNXR105868 Closed in the default model.